One subsystem of KBase model GCF_000970045.1, a genome-scale metabolic model of Methanosarcina sp. MTP4: 11 reactions and 16 genes.
The model file names no subsystems; reactions are grouped by the subsystem or pathway that their identifiers have in BiGG, VMH, KEGG or MetaCyc, so a group may be only a fragment of its pathway.

reaction | equation | compartment | EC | gene rule | PMID
S-methyl-5'-thioadenosine:phosphate S-methyl-5-thio-alpha-D-ribosyl-transferase | Phosphate + 5-Methylthioadenosine <-> Adenine + methylthioribose-1-phosphate | cytosol | 2.4.2.28 | mtnP | -
5-Methylthio-5-deoxy-D-ribose-1-phosphate ketol-isomerase | methylthioribose-1-phosphate <-> methylthioribulose-1-phosphate | cytosol | 5.3.1.23 | MSMTP_RS17415 | -
O4-succinyl-L-homoserine:hydrogen sulfide S-(3-amino-3-carboxypropyl)transferase | H2S + O-Succinyl-L-homoserine -> Succinate + Homocysteine | cytosol | 2.5.1.-, 2.5.1.48 | MSMTP_RS06795 | -
5-Methyltetrahydropteroyltri-L-glutamate:L-homocysteine S-methyltransferase | Homocysteine + 5-Methyltetrahydropteroyltri-L-glutamate <-> L-Methionine + Tetrahydropteroyltri-L-glutamate | cytosol | 2.1.1.14 | MSMTP_RS17525 and MSMTP_RS17515 | -
ATP:L-methionine S-adenosyltransferase | H2O + ATP + L-Methionine -> Phosphate + PPi + S-Adenosyl-L-methionine + H+ | cytosol | 2.5.1.6 | MSMTP_RS13805 and MSMTP_RS16785 | -
L-methionine:oxidized-thioredoxin S-oxidoreductase | H2O + L-Methionine + trdox <-> L-Methionine S-oxide + trdrd | cytosol | 1.8.4.13, 1.8.4.14 | msrA | -
O-acetyl-L-homoserine acetate-lyase (L-homocysteine forming) | H2S2O3 + O-Acetyl-L-homoserine + trdrd -> Acetate + H+ + Sulfite + Homocysteine + trdox | cytosol | - | MSMTP_RS06795 | -
5-Methyltetrahydrofolate:L-homocysteine S-methyltransferase | Homocysteine + 5-Methyltetrahydrofolate <-> L-Methionine + Tetrahydrofolate | cytosol | 2.1.1.13 | MSMTP_RS10515 and MSMTP_RS10455 and MSMTP_RS03070 and MSMTP_RS16675 and MSMTP_RS03080 and MSMTP_RS10480 | -
S-Adenosyl-L-homocysteine hydrolase | H2O + S-Adenosyl-homocysteine <-> Homocysteine + Adenosine | cytosol | 3.3.1.1 | MSMTP_RS04450 | -
Acetyl-CoA:L-homoserine O-acetyltransferase | Acetyl-CoA + L-Homoserine -> CoA + O-Acetyl-L-homoserine | cytosol | 2.3.1.31 | MSMTP_RS06800 | -
O-acetyl-L-homoserine:hydrogen sulfide S-(3-amino-3-carboxypropyl)transferase | H2S + O-Acetyl-L-homoserine -> Acetate + Homocysteine | cytosol | 2.5.1.49, 4.2.99.10 | MSMTP_RS06795 | -

Subsystem: Cysteine and methionine metabolism